filtered-Reactions.tbl (DriesClose/Validation-PaRMMoSaHN): L-glutamine biosynthesis III
Organism: an organism or community that the file does not name
17 reactions and 5 genes.

1. acetyl-CoA:oxaloacetate C-acetyltransferase (thioester-hydrolysing), EC 2.3.3.3, 2.3.3.16, 2.3.3.1, 4.1.3.7
   H2O + Acetyl-CoA + Oxaloacetate -> H+ + CoA + Citrate  (cytosol)
   Genes: EABAIN_06445

2. citrate hydroxymutase, EC 4.2.1.3, 4.2.1.4
   Citrate <-> Isocitrate  (cytosol)
   Genes: EABAIN_03350

3. Isocitrate:NADP+ oxidoreductase (decarboxylating), EC 1.1.1.42
   NADP + Isocitrate -> CO2 + 2-Oxoglutarate + NADPH  (cytosol)
   Genes: EABAIN_03355

4. L-Glutamate:ferredoxin oxidoreductase (transaminating), EC 1.4.7.1
   2 H+ + 2-Oxoglutarate + L-Glutamine + 2 Reducedferredoxin -> 2 L-Glutamate + 2 Oxidizedferredoxin  (cytosol)
   Genes: EABAIN_06910

5. Isocitrate:NAD+ oxidoreductase (decarboxylating), EC 1.1.1.87, 1.1.1.286
   NAD + Isocitrate -> CO2 + NADH + 2-Oxoglutarate  (cytosol)
   Genes: EABAIN_03355 or EABAIN_06450

6. Isocitrate:NADP+ oxidoreductase (decarboxylating), EC 1.1.1.42
   NADP + Isocitrate <-> H+ + NADPH + Oxalosuccinate  (cytosol)
   Genes: EABAIN_03355

7. oxalosuccinate carboxy-lyase (2-oxoglutarate-forming), EC 1.1.1.42
   H+ + Oxalosuccinate -> CO2 + 2-Oxoglutarate  (cytosol)
   Genes: EABAIN_03355

8. Isocitrate:NADP+ oxidoreductase, EC 1.1.1.42
   NADP + D-threo-Isocitric acid <-> H+ + NADPH + Oxalosuccinate  (cytosol)
   Genes: EABAIN_03355

9. Isocitrate:NADP+ oxidoreductase, EC 1.1.1.42
   NADP + D-erythro-Isocitric acid <-> H+ + NADPH + Oxalosuccinate  (cytosol)
   Genes: EABAIN_03355

10. isocitrate hydro-lyase (cis-aconitate-forming), EC 4.2.1.3, 4.2.1.4
   Isocitrate <-> H2O + cis-Aconitate  (cytosol)
   Genes: EABAIN_03350

11. citrate hydro-lyase (cis-aconitate-forming), EC 4.2.1.3, 4.2.1.4
   Citrate <-> H2O + cis-Aconitate  (cytosol)
   Genes: EABAIN_03350

12. isocitrate hydro-lyase (cis-aconitate-forming), EC 4.2.1.3, 4.2.1.4
   D-threo-Isocitric acid <-> H2O + cis-Aconitate  (cytosol)
   Genes: EABAIN_03350

13. isocitrate hydro-lyase (cis-aconitate-forming), EC 4.2.1.3, 4.2.1.4
   D-erythro-Isocitric acid <-> H2O + cis-Aconitate  (cytosol)
   Genes: EABAIN_03350

14. citrate hydroxymutase, EC 4.2.1.3, 4.2.1.4
   Citrate <-> D-threo-Isocitric acid  (cytosol)
   Genes: EABAIN_03350

15. Isocitrate:NADP+ oxidoreductase (decarboxylating), EC 1.1.1.42
   NADP + D-threo-Isocitric acid -> CO2 + 2-Oxoglutarate + NADPH  (cytosol)
   Genes: EABAIN_03355

16. citrate hydroxymutase, EC 4.2.1.3, 4.2.1.4
   Citrate <-> D-erythro-Isocitric acid  (cytosol)
   Genes: EABAIN_03350

17. Isocitrate:NADP+ oxidoreductase (decarboxylating), EC 1.1.1.42
   NADP + D-erythro-Isocitric acid -> CO2 + 2-Oxoglutarate + NADPH  (cytosol)
   Genes: EABAIN_03355

Genes: EABAIN_03355, EABAIN_06445, EABAIN_06450, EABAIN_03350, EABAIN_06910